glucosinolate biosynthesis from phenylalanine in an organism or community that the file does not name
Subsystem of metacyc_16_0_correct_with_REVERSE (sthiele/pyasp), a genome-scale metabolic model of an organism or community that the file does not name. It holds 9 reactions.
The model file names no subsystems; reactions are grouped by the subsystem or pathway that their identifiers have in BiGG, VMH, KEGG or MetaCyc, so a group may be only a fragment of its pathway.

1. 3'-Phosphoadenylylsulfate:desulfoglucosinolate sulfotransferase
   benzyl-desulfoglucosinolate: C14H19NO6S + phosphoadenosine-5+-phosphosulfate: C10H11N5O13P2S → adenosine 3+,5+-bisphosphate: C10H11N5O10P2 + H+: H + benzylglucosinolate: C14H18NO9S2  (CCO-CYTOSOL)

2. CYP79A2
   N-hydroxy-L-phenylalanine: C9H10NO3 + oxygen: O2 + NADPH: C21H26N7O17P3 + H+: H → N,N-dihydroxy-L-phenylalanine: C9H10NO4 + NADP+: C21H25N7O17P3 + H2O: H2O  (CCO-CYTOSOL)

3. L-phenylalanine,NADPH:oxygen oxidoreductase (N-hydroxylating)
   H+: H + N,N-dihydroxy-L-phenylalanine: C9H10NO4 → (E)-phenylacetaldehyde oxime: C8H9NO + CO2: CO2 + H2O: H2O  (CCO-CYTOSOL)

4. RXN-11428
   phenylacetohydroximoyl-glutathione: C18H23N4O7S + H2O: H2O → phenylacetohydroximoyl-cysteinylglycine: C13H17N3O4S + L-glutamate: C5H8NO4  (CCO-CYTOSOL)

5. RXN-11436
   phenylacetohydroximoyl-cysteinylglycine: C13H17N3O4S + H2O: H2O → H+: H + phenylacetothiohydroximate: C8H8NOS + L-seryl-glycine: C5H10N2O4  (CCO-CYTOSOL)

6. S-(phenylacetothiohydroximoyl)-L-cysteinephenylacetothiohydroximate-lyase (deaminating
   S-(phenylacetothiohydroximoyl)-L-cysteine: C11H14N2O3S + H2O: H2O ⇌ 2 H+: H + phenylacetothiohydroximate: C8H8NOS + pyruvate: C3H3O3 + ammonia: H3N  (CCO-CYTOSOL)

7. RXN-11412
   (Z)-phenylacetaldehyde oxime: C8H9NO + NADP+: C21H25N7O17P3 → phenylacetonitrile oxide: C8H7NO + NADPH: C21H26N7O17P3 + H+: H  (CCO-CYTOSOL)

8. RXN-11420
   phenylacetonitrile oxide: C8H7NO + glutathione: C10H16N3O6S → phenylacetohydroximoyl-glutathione: C18H23N4O7S  (CCO-CYTOSOL)

9. CYP79A2
   L-phenylalanine: C9H11NO2 + oxygen: O2 + NADPH: C21H26N7O17P3 → N-hydroxy-L-phenylalanine: C9H10NO3 + NADP+: C21H25N7O17P3 + H2O: H2O  (CCO-CYTOSOL)